alpha-Linolenic acid metabolism in Chlamydia trachomatis L2/434/Bu(f)
Subsystem of Path2Models BMID000000142811, a genome-scale metabolic model of Chlamydia trachomatis L2/434/Bu(f). It holds 1 reaction and 1 gene.
The model assigns no subsystems; reactions are grouped by the KEGG pathway of their KEGG reaction, so a group may be only a fragment of its pathway. Arrows are two-way because the pipeline did not curate directions.

- H2O + jasmonoyl-CoA <=> H(+) + CoA + (+)-7-iso-jasmonate in the intracellular. R07902 (EC 3.1.2.20, 3.2.1.-), encoded by MetaCyc_GJU4_566_MONOMER.